MYb121 (Mvgnu/glyclact): Transport, Outer Membrane
Organism: an organism or community that the file does not name
91 reactions and 32 genes.
The model file names no subsystems; reactions are grouped by the subsystem or pathway that their identifiers have in BiGG, VMH, KEGG or MetaCyc, so a group may be only a fragment of its pathway.

- 1,4-alpha-D-glucan [extracellular space] => 1,4-alpha-D-glucan [periplasm]. 1,4-alpha-D-glucan transport via diffusion (extracellular to periplasm) irreversible (EC 2.4.1.161), encoded by IDEJOOOH_02915.
- 2-Oxobutanoate [extracellular space] <=> 2-Oxobutanoate [periplasm]. 2-oxobutanoate transport via diffusion (extracellular to periplasm), encoded by IDEJOOOH_02552 or IDEJOOOH_03006.
- 3-Methylbutanoic acid [extracellular space] <=> 3-Methylbutanoic acid [periplasm]. 3-methylbutanoic acid transport via diffusion (extracellular to periplasm), encoded by IDEJOOOH_02552 or IDEJOOOH_03006.
- 4-aminobenzoyl-glutamate [extracellular space] <=> 4-aminobenzoyl-glutamate [periplasm]. P-aminobenzoyl glutamate transport via diffusion (extracellular to periplasm), encoded by IDEJOOOH_00768 or IDEJOOOH_01453 or IDEJOOOH_03243.
- 4-Hydroxybenzaldehyde [extracellular space] <=> 4-Hydroxybenzaldehyde [periplasm]. 4-hydroxybenzaldehyde transport via diffusion (extracellular to periplasm), encoded by IDEJOOOH_02552 or IDEJOOOH_03006.
- 4-Hydroxybenzoate [extracellular space] <=> 4-Hydroxybenzoate [periplasm]. 4-Hydroxybenzoate transport (extracellular), encoded by IDEJOOOH_02552 or IDEJOOOH_03006.
- N-Acetylneuraminate [extracellular space] <=> N-Acetylneuraminate [periplasm]. N-acetylneuraminate transport via diffusion (extracellular to periplasm), encoded by IDEJOOOH_00768 or IDEJOOOH_03243.
- Adenosine [extracellular space] <=> Adenosine [periplasm]. Adenosine transport via diffusion (extracellular to periplasm), encoded by IDEJOOOH_03628.
- (2R,4S)-2-methyl-2,3,3,4-tetrahydroxytetrahydrofuran [extracellular space] <=> (2R,4S)-2-methyl-2,3,3,4-tetrahydroxytetrahydrofuran [periplasm]. Ai2 transport, outer membrane, encoded by IDEJOOOH_00768 or IDEJOOOH_01453 or IDEJOOOH_03243.
- Arsenate [extracellular space] <=> Arsenate [periplasm]. Arsenate transporter (extracellular to periplasm), encoded by IDEJOOOH_02552 or IDEJOOOH_03006.
- Butanol [extracellular space] <=> Butanol [periplasm]. Butanol transport via diffusion (extracellular to periplasm), encoded by IDEJOOOH_02552 or IDEJOOOH_03006.
- Benzyl alcohol [periplasm] <=> Benzyl alcohol [extracellular space]. Benzyl alcohol transport via diffusion (extraorganism to periplasm), encoded by IDEJOOOH_02552 or IDEJOOOH_03006.
- Benzaldehyde [periplasm] <=> Benzaldehyde [extracellular space]. Benzaldehyde transport via diffusion (Extra-organism to periplasm), encoded by IDEJOOOH_02552 or IDEJOOOH_03006.
- Benzoate [extracellular space] <=> Benzoate [periplasm]. Benzoate transport via diffusion (extracellular to periplasm), encoded by IDEJOOOH_02552 or IDEJOOOH_03006.
- Chloramphenicol [periplasm] + H+ [periplasm] => Chloramphenicol [extracellular space] + H+ [cytosol]. Chloramphenicol transport via TolC system, encoded by (IDEJOOOH_01297 and IDEJOOOH_01298 and IDEJOOOH_02480) or (IDEJOOOH_01297 and IDEJOOOH_02480 and IDEJOOOH_03729) or (IDEJOOOH_02224 and IDEJOOOH_02225 and IDEJOOOH_02226) or (IDEJOOOH_04178 and IDEJOOOH_04179 and IDEJOOOH_04180).
- Chromate [extracellular space] <=> Chromate [periplasm]. Cromate transport via diffusion (extracellular to periplasm), encoded by IDEJOOOH_02552 or IDEJOOOH_03006.
- Copper [extracellular space] + H+ [periplasm] => Copper [periplasm] + H+ [cytosol]. Cupper transport via ton system  extracellular, encoded by IDEJOOOH_01013 and IDEJOOOH_01014.
- Deoxyadenosine [extracellular space] <=> Deoxyadenosine [periplasm]. Deoxyadenosine transport via diffusion (extracellular to periplasm), encoded by IDEJOOOH_03628.
- Deoxycytidine [extracellular space] <=> Deoxycytidine [periplasm]. Deoxycytidine transport via diffusion (extracellular to periplasm), encoded by IDEJOOOH_03628.
- Dodecanoate (n-C12:0) [extracellular space] => Dodecanoate (n-C12:0) [periplasm]. Fatty acid (dodecanoate) transport via facilitated irreversible diffusion (extracellular to periplasm), encoded by IDEJOOOH_00165 or IDEJOOOH_03138.
- Doxorubicin [periplasm] + H+ [periplasm] => Doxorubicin [extracellular space] + H+ [cytosol]. Doxorubicin transport via TolC system, encoded by (IDEJOOOH_01297 and IDEJOOOH_01298 and IDEJOOOH_02480) or (IDEJOOOH_01297 and IDEJOOOH_02480 and IDEJOOOH_03729).
- Deoxyuridine [extracellular space] <=> Deoxyuridine [periplasm]. Deoxyuridine transport via diffusion (extracellular to periplasm), encoded by IDEJOOOH_03628.
- FAD [periplasm] <=> FAD [extracellular space]. FAD transport, outer membrane, encoded by IDEJOOOH_00768 or IDEJOOOH_01453 or IDEJOOOH_03243.
- Fe(III)dicitrate [extracellular space] + H+ [periplasm] => Fe(III)dicitrate [periplasm] + H+ [cytosol]. Ferric-dicitrate transport via ton system (extracellular), encoded by (IDEJOOOH_02445 and IDEJOOOH_02446) or (IDEJOOOH_01013 and IDEJOOOH_01014 and IDEJOOOH_01120) or (IDEJOOOH_01014 and IDEJOOOH_02445 and IDEJOOOH_04386) or (IDEJOOOH_01596 and IDEJOOOH_02445 and IDEJOOOH_02446).
- Ferric 2,3-dihydroxybenzoylserine [extracellular space] + H+ [periplasm] => Ferric 2,3-dihydroxybenzoylserine [periplasm] + H+ [cytosol]. Ferric 2,3-dihydroxybenzoylserine transport via ton system (extracellular), encoded by (IDEJOOOH_01014 and IDEJOOOH_02445) or (IDEJOOOH_02445 and IDEJOOOH_02446) or (IDEJOOOH_01596 and IDEJOOOH_02445 and IDEJOOOH_02446) or (IDEJOOOH_02445 and IDEJOOOH_02446 and IDEJOOOH_03293) or (IDEJOOOH_01596 and IDEJOOOH_02445 and IDEJOOOH_02446 and IDEJOOOH_03293).
- Fe-enterobactin [extracellular space] + H+ [periplasm] => Fe-enterobactin [periplasm] + H+ [cytosol]. Fe-enterobactin transport via ton system (extracellular), encoded by (IDEJOOOH_01013 and IDEJOOOH_01014) or (IDEJOOOH_01014 and IDEJOOOH_02445) or (IDEJOOOH_02445 and IDEJOOOH_02446 and IDEJOOOH_04192) or (IDEJOOOH_01596 and IDEJOOOH_02445 and IDEJOOOH_02446 and IDEJOOOH_04192).
- Generic ferrioxamine-Fe-III [extracellular space] + H+ [periplasm] => Generic ferrioxamine-Fe-III [periplasm] + H+ [cytosol]. Ferroxamine transport via ton system (extracellular), encoded by (IDEJOOOH_01014 and IDEJOOOH_02445) or (IDEJOOOH_00564 and IDEJOOOH_01013 and IDEJOOOH_01014) or (IDEJOOOH_01596 and IDEJOOOH_02445 and IDEJOOOH_02446) or (IDEJOOOH_02445 and IDEJOOOH_02446 and IDEJOOOH_02765) or (IDEJOOOH_01596 and IDEJOOOH_02445 and IDEJOOOH_02446 and IDEJOOOH_02765) or (IDEJOOOH_01596 and IDEJOOOH_02445 and IDEJOOOH_02446 and IDEJOOOH_03555).
- FMN C17H19N4O9P [periplasm] <=> FMN C17H19N4O9P [extracellular space]. FMN transport, outer membrane, encoded by IDEJOOOH_00768 or IDEJOOOH_01453 or IDEJOOOH_03243.
- Fusidic acid [periplasm] + H+ [periplasm] => Fusidic acid [extracellular space] + H+ [cytosol]. Fusidic acid transport via TolC system, encoded by (IDEJOOOH_01297 and IDEJOOOH_01298 and IDEJOOOH_02480) or (IDEJOOOH_01297 and IDEJOOOH_02480 and IDEJOOOH_03729).
- Guanine [extracellular space] <=> Guanine [periplasm]. Guanine transport via diffusion (extracellular to periplasm), encoded by IDEJOOOH_02552 or IDEJOOOH_03006 or IDEJOOOH_03628.
- Hexadecanoate (n-C16:0) [extracellular space] => Hexadecanoate (n-C16:0) [periplasm]. Hexadecanoate transport via facilitated irreversible diffusion (extracellular to periplasm), encoded by IDEJOOOH_00165 or IDEJOOOH_03138.
- Hexadecenoate (n-C16:1) [extracellular space] => Hexadecenoate (n-C16:1) [periplasm]. Hexadecenoate transport via facilitated irreversible diffusion (extracellular to periplasm), encoded by IDEJOOOH_00165 or IDEJOOOH_03138.
- 4-Hydroxyphenylacetate [extracellular space] <=> 4-Hydroxyphenylacetate [periplasm]. 4-hydroxyphenylacetate transport via diffusion (extracellular to periplasm), encoded by IDEJOOOH_00768 or IDEJOOOH_01453 or IDEJOOOH_03243.
- Isobutyrate [extracellular space] <=> Isobutyrate [periplasm]. Isobutyrate transport via diffusion (extracellular to periplasm), encoded by IDEJOOOH_02552 or IDEJOOOH_03006.
- Inosine [extracellular space] <=> Inosine [periplasm]. Inosine transport via diffusion (extracellular to periplasm), encoded by IDEJOOOH_03628.
- L-Cysteate [extracellular space] <=> L-Cysteate [periplasm]. L-cysteate transport via ABC system  (extracellular to periplasm), encoded by IDEJOOOH_02552 or IDEJOOOH_03006.
- Linoleic acid (all cis C18:2) n-6 [extracellular space] => Linoleic acid (all cis C18:2) n-6 [periplasm]. Linoleic acid  n C182  transport periplasm, encoded by IDEJOOOH_00165.
- Maltohexaose [extracellular space] => Maltohexaose [periplasm]. Maltohexaose transport via diffusion (extracellular to periplasm) irreversible, encoded by IDEJOOOH_02915.
- Maltopentaose [extracellular space] => Maltopentaose [periplasm]. MaltopentaoseMaltotriose transport via diffusion (extracellular to periplasm) irreversible, encoded by IDEJOOOH_02915.
- Maltotriose [extracellular space] => Maltotriose [periplasm]. Maltotriose transport via diffusion (extracellular to periplasm) irreversible, encoded by IDEJOOOH_02915.
- Maltotetraose [extracellular space] => Maltotetraose [periplasm]. MaltotetraoseMaltotriose transport via diffusion (extracellular to periplasm) irreversible, encoded by IDEJOOOH_02915.
- Maltose [extracellular space] => Maltose [periplasm]. MaltoseMaltotriose transport via diffusion (extracellular to periplasm) irreversible, encoded by IDEJOOOH_02915.
- 1-O-methyl-Beta-D-glucuronate [extracellular space] <=> 1-O-methyl-Beta-D-glucuronate [periplasm]. 1-O-methyl-Beta-D-glucuronate via diffusion (extracellular), encoded by IDEJOOOH_00768 or IDEJOOOH_01453 or IDEJOOOH_03243.
- Octadecanoate (n-C18:0) [extracellular space] => Octadecanoate (n-C18:0) [periplasm]. Octadecanoate transport via facilitated irreversible diffusion (extracellular to periplasm), encoded by IDEJOOOH_00165 or IDEJOOOH_03138.
- Octadecenoate (n-C18:1) [extracellular space] => Octadecenoate (n-C18:1) [periplasm]. Octadecenoate (n-C18:1) transport via facilitated irreversible diffusion (extracellular to periplasm), encoded by IDEJOOOH_00165 or IDEJOOOH_03138.
- Oxalate [extracellular space] <=> Oxalate [periplasm]. Oxalate:Formate antiporter (extracellular to periplasm), encoded by IDEJOOOH_02552 or IDEJOOOH_03006.
- H+ [periplasm] + Protoheme [extracellular space] => H+ [cytosol] + Protoheme [periplasm]. Heme ton dependend transport system  extracellular to periplasm, encoded by IDEJOOOH_01013 and IDEJOOOH_01014 and IDEJOOOH_02388.
- 8 Phenyloctanoic acid [extracellular space] => 8 Phenyloctanoic acid [periplasm]. 8 Phenyloctanoic acid transport via diffusion  extracellular to periplasm, encoded by IDEJOOOH_00165.
- Pentanoate [extracellular space] <=> Pentanoate [periplasm]. Pentanoate transport via diffusion (extracellular to periplasm), encoded by IDEJOOOH_02552 or IDEJOOOH_03006.
- H+ [periplasm] + Salmochelin-S4-Fe-III [extracellular space] => H+ [cytosol] + Salmochelin-S4-Fe-III [periplasm]. Salmochelin S4 Fe III transport via ton system extracellular, encoded by (IDEJOOOH_02445 and IDEJOOOH_02446) or (IDEJOOOH_01596 and IDEJOOOH_02445 and IDEJOOOH_02446) or (IDEJOOOH_01596 and IDEJOOOH_02445 and IDEJOOOH_02446 and IDEJOOOH_03293) or (IDEJOOOH_01596 and IDEJOOOH_02445 and IDEJOOOH_02446 and IDEJOOOH_04192).
- H+ [periplasm] + Siroheme [extracellular space] => H+ [cytosol] + Siroheme [periplasm]. Siroheme ton dependend transport system  extracellular to periplasm, encoded by IDEJOOOH_01013 and IDEJOOOH_01014 and IDEJOOOH_02388.
- Toluene [extracellular space] <=> Toluene [periplasm]. Toluene  outer membrane porin transport, encoded by IDEJOOOH_02552 or IDEJOOOH_03006.
- Tetradecanoate (n-C14:0) [extracellular space] => Tetradecanoate (n-C14:0) [periplasm]. Tetradecanoate transport via facilitated irreversible diffusion (extracellular to periplasm), encoded by IDEJOOOH_00165 or IDEJOOOH_03138.
- Tetradecenoate (n-C14:1) [extracellular space] => Tetradecenoate (n-C14:1) [periplasm]. Tetradecenoate transport via facilitated irreversible diffusion (extracellular to periplasm), encoded by IDEJOOOH_00165 or IDEJOOOH_03138.
- H+ [periplasm] + Tetracycline [periplasm] => H+ [cytosol] + Tetracycline [extracellular space]. Tetracycline transport via TolC system, encoded by (IDEJOOOH_01297 and IDEJOOOH_01298 and IDEJOOOH_02480) or (IDEJOOOH_01297 and IDEJOOOH_02480 and IDEJOOOH_03729) or (IDEJOOOH_02224 and IDEJOOOH_02225 and IDEJOOOH_02226) or (IDEJOOOH_04178 and IDEJOOOH_04179 and IDEJOOOH_04180).
- Uridine [extracellular space] <=> Uridine [periplasm]. Uridine transport via diffusion (extracellular to periplasm), encoded by IDEJOOOH_03628.
- Vaccenic acid [extracellular space] => Vaccenic acid [periplasm]. Vacenic acid  transport via  extracellular to periplasm, encoded by IDEJOOOH_00165.
- Novobiocin [extracellular space] <=> Novobiocin [periplasm]. Novobiocin transport via diffusion (extracellular to periplasm), spontaneous (no gene).
- H+ [periplasm] + Novobiocin [periplasm] => H+ [cytosol] + Novobiocin [extracellular space]. Novobiocin transport via TolC system, encoded by (IDEJOOOH_01297 and IDEJOOOH_01298 and IDEJOOOH_02480) or (IDEJOOOH_01297 and IDEJOOOH_02480 and IDEJOOOH_03729).
Boundary reactions, extracellular space, both ways: 2,5-diketo-D-gluconate; 2-Dehydro-D-gluconate; 3,4-Dihydroxybenzoate; Cis 4 Hydroxy D proline; Trans 4 Hydroxy L proline; 4 Oxopentanoate; 6-Hydroxynicotinate; Ampicillin; Beta alanylL alanine; Beta alanyl beta alanine; Beta alanylL glycine; Beta alanylL leucine; Beta Alaninamide; L-Carnosine; Choline sulfate; Creatine cytosol; D-Lysine; Dimethyl sulfone; D-Ornithine; Gallic acid; Glycylglycine; Bicarbonate; Leucylleucine; M-Xylene; Pentanesulfonate; Diphosphate; P-methyltoluene; Vanillin; Vanillate.
Boundary reactions, periplasm, both ways: Indole 3 acetate.
Boundary reactions, periplasm, leaves the system: Protoheme.
Boundary reactions, extracellular space, leaves the system: 2 4 6 Trinitrotoluene.